Carbon metabolism - Enterobacter cloacae ECNIH5
KEGG pathway ecli01200
Organism: Enterobacter cloacae ECNIH5 (Prokaryotes > Bacteria > Enterobacteria > Enterobacter)
Genes are placed on KEGG's reference pathway by orthology. The organism may not use every step.
Class: Pathway map

Carbon metabolism is the most basic aspect of life. This map presents an overall view of central carbon metabolism, where the number of carbons is shown for each compound denoted by a circle, excluding a cofactor (CoA, CoM, THF, or THMPT) that is replaced by an asterisk. The map contains carbon utilization pathways of glycolysis (map00010), pentose phosphate pathway (map00030), and citrate cycle (map00020), and six known carbon fixation pathways (map00710 and map00720) as well as some pathways of methane metabolism (map00680). The six carbon fixation pathways are: (1) reductive pentose phosphate cycle (Calvin cycle) in plants and cyanobacteria that perform oxygenic photosynthesis, (2) reductive citrate cycle in photosynthetic green sulfur bacteria and some chemolithoautotrophs, (3) 3-hydroxypropionate bi-cycle in photosynthetic green nonsulfur bacteria, two variants of 4-hydroxybutyrate pathways in Crenarchaeota called (4) hydroxypropionate-hydroxybutyrate cycle and (5) dicarboxylate-hydroxybutyrate cycle, and (6) reductive acetyl-CoA pathway in methanogenic bacteria.

## Pentose phosphate pathway (Pentose phosphate cycle) (module M00004, complete in this genome)
1) beta-D-Glucose 6-phosphate => D-Glucono-1,5-lactone 6-phosphate. beta-D-Glucose 6-phosphate + NADP+ <=> D-Glucono-1,5-lactone 6-phosphate + NADPH + H+ (R02736, EC 1.1.1.363, 1.1.1.49). Catalysed by glucose-6-phosphate 1-dehydrogenase: ECNIH5_12920. Alternatively: beta-D-Glucose 6-phosphate + NAD+ <=> D-Glucono-1,5-lactone 6-phosphate + NADH + H+ (R10907, EC 1.1.1.363). Catalysed by glucose-6-phosphate 1-dehydrogenase: ECNIH5_12920.
2) D-Glucono-1,5-lactone 6-phosphate => 6-Phospho-D-gluconate. D-Glucono-1,5-lactone 6-phosphate + H2O <=> 6-Phospho-D-gluconate (R02035, EC 3.1.1.31). Catalysed by 6-phosphogluconolactonase: ECNIH5_02600, ECNIH5_06580.
3) 6-Phospho-D-gluconate => D-Ribulose 5-phosphate. 6-Phospho-D-gluconate + NADP+ <=> D-Ribulose 5-phosphate + CO2 + NADPH + H+ (R01528, EC 1.1.1.44). Catalysed by 6-phosphogluconate dehydrogenase: ECNIH5_13950. Alternatively: 6-Phospho-D-gluconate + NAD+ <=> D-Ribulose 5-phosphate + CO2 + NADH + H+ (R10221, EC 1.1.1.343). Catalysed by 6-phosphogluconate dehydrogenase: ECNIH5_13950.
4) D-Ribulose 5-phosphate <=> D-Xylulose 5-phosphate (R01529, EC 5.1.3.1). Catalysed by ribulose-phosphate 3-epimerase: ECNIH5_20250.
5) From the product of step 3: D-Ribulose 5-phosphate <=> D-Ribose 5-phosphate. D-Ribose 5-phosphate <=> D-Ribulose 5-phosphate (R01056, EC 5.3.1.6). Catalysed by ribose 5-phosphate isomerase A: ECNIH5_17785.
6) D-Ribose 5-phosphate + D-Xylulose 5-phosphate <=> Sedoheptulose 7-phosphate + D-Glyceraldehyde 3-phosphate. Sedoheptulose 7-phosphate + D-Glyceraldehyde 3-phosphate <=> D-Ribose 5-phosphate + D-Xylulose 5-phosphate (R01641, EC 2.2.1.1). Catalysed by transketolase: ECNIH5_15005, ECNIH5_15010, ECNIH5_15475, ECNIH5_17855.
7) Sedoheptulose 7-phosphate + D-Glyceraldehyde 3-phosphate <=> D-Erythrose 4-phosphate + D-Fructose 6-phosphate (R08575, EC 2.2.1.2). Catalysed by transaldolase: ECNIH5_03360, ECNIH5_15470.
8) D-Erythrose 4-phosphate + D-Xylulose 5-phosphate <=> D-Fructose 6-phosphate + D-Glyceraldehyde 3-phosphate. D-Fructose 6-phosphate + D-Glyceraldehyde 3-phosphate <=> D-Erythrose 4-phosphate + D-Xylulose 5-phosphate (R01067, EC 2.2.1.1). Catalysed by transketolase: ECNIH5_15005, ECNIH5_15010, ECNIH5_15475, ECNIH5_17855.
9) D-Fructose 6-phosphate <=> alpha-D-Glucose 6-phosphate. alpha-D-Glucose 6-phosphate <=> D-Fructose 6-phosphate (R13199, EC 5.3.1.9). Catalysed by glucose-6-phosphate isomerase: pgi (ECNIH5_01605).
10) alpha-D-Glucose 6-phosphate <=> beta-D-Glucose 6-phosphate (R02739, EC 5.3.1.9). Catalysed by glucose-6-phosphate isomerase: pgi.

## Glycolysis (Embden-Meyerhof pathway), glucose => pyruvate (module M00001, complete in this genome)
1) alpha-D-Glucose => alpha-D-Glucose 6-phosphate. ATP + alpha-D-Glucose <=> ADP + alpha-D-Glucose 6-phosphate (R01786, EC 2.7.1.2). Catalysed by glucokinase: glk (ECNIH5_15265).
2) alpha-D-Glucose 6-phosphate <=> D-Fructose 6-phosphate. Reaction R13199 (pgi), as in step 9 of module M00004.
3) D-Fructose 6-phosphate => D-Fructose 1,6-bisphosphate. ATP + D-Fructose 6-phosphate <=> ADP + D-Fructose 1,6-bisphosphate (R00756, EC 2.7.1.11). Catalysed by 6-phosphofructokinase 1: ECNIH5_21540; 6-phosphofructokinase 2: ECNIH5_08820.
4) D-Fructose 1,6-bisphosphate <=> Glycerone phosphate + D-Glyceraldehyde 3-phosphate (R01068, EC 4.1.2.13). Catalysed by fructose-bisphosphate aldolase, class II: ECNIH5_01885, ECNIH5_17810; fructose-bisphosphate aldolase, class I: ECNIH5_14215.
5) Glycerone phosphate <=> D-Glyceraldehyde 3-phosphate. D-Glyceraldehyde 3-phosphate <=> Glycerone phosphate (R01015, EC 5.3.1.1). Catalysed by triosephosphate isomerase (TIM): ECNIH5_21520.
6) D-Glyceraldehyde 3-phosphate <=> 3-Phospho-D-glyceroyl phosphate. D-Glyceraldehyde 3-phosphate + Orthophosphate + NAD+ <=> 3-Phospho-D-glyceroyl phosphate + NADH + H+ (R01061, EC 1.2.1.12). Catalysed by glyceraldehyde 3-phosphate dehydrogenase (phosphorylating): ECNIH5_08575, ECNIH5_12560.
7) 3-Phospho-D-glyceroyl phosphate <=> 3-Phospho-D-glycerate. ATP + 3-Phospho-D-glycerate <=> ADP + 3-Phospho-D-glyceroyl phosphate (R01512, EC 2.7.2.3). Catalysed by phosphoglycerate kinase: ECNIH5_17815.
8) 3-Phospho-D-glycerate <=> 2-Phospho-D-glycerate. 2-Phospho-D-glycerate <=> 3-Phospho-D-glycerate (R01518, EC 5.4.2.11, 5.4.2.12). Catalysed by 2,3-bisphosphoglycerate-dependent phosphoglycerate mutase: gpmA (ECNIH5_06520); 2,3-bisphosphoglycerate-independent phosphoglycerate mutase: ECNIH5_00925; 2,3-bisphosphoglycerate-dependent phosphoglycerate mutase: ECNIH5_03305.
9) 2-Phospho-D-glycerate <=> Phosphoenolpyruvate. 2-Phospho-D-glycerate <=> Phosphoenolpyruvate + H2O (R00658, EC 4.2.1.11). Catalysed by enolase 1/2/3: eno (ECNIH5_17025).
10) Phosphoenolpyruvate => Pyruvate. ATP + Pyruvate <=> ADP + Phosphoenolpyruvate (R00200, EC 2.7.1.40). Catalysed by pyruvate kinase: ECNIH5_09100, ECNIH5_12930.

## Citrate cycle (TCA cycle, Krebs cycle) (module M00009, complete in this genome)
1) Acetyl-CoA + Oxaloacetate <=> Citrate. Citrate + CoA <=> Acetyl-CoA + H2O + Oxaloacetate (R00351, EC 2.3.3.1). Catalysed by citrate synthase: gltA (ECNIH5_06355).
2) Citrate => Isocitrate. Citrate <=> cis-Aconitate + H2O (R01325, EC 4.2.1.3). Catalysed by aconitate hydratase 2 / 2-methylisocitrate dehydratase: ECNIH5_03820; aconitate hydratase A / 2-methylisocitrate dehydratase: ECNIH5_10120. Then: Isocitrate <=> cis-Aconitate + H2O (R01900, EC 4.2.1.3). Catalysed by aconitate hydratase 2 / 2-methylisocitrate dehydratase: ECNIH5_03820; aconitate hydratase A / 2-methylisocitrate dehydratase: ECNIH5_10120. Alternatively: Citrate <=> Isocitrate (R01324, EC 4.2.1.3). Catalysed by aconitate hydratase 2 / 2-methylisocitrate dehydratase: ECNIH5_03820; aconitate hydratase A / 2-methylisocitrate dehydratase: ECNIH5_10120.
3) Isocitrate => 2-Oxoglutarate. Isocitrate + NADP+ <=> Oxalosuccinate + NADPH + H+ (R01899, EC 1.1.1.42). Catalysed by isocitrate dehydrogenase: ECNIH5_08460. Then: Oxalosuccinate <=> 2-Oxoglutarate + CO2 (R00268, EC 1.1.1.42). Catalysed by isocitrate dehydrogenase: ECNIH5_08460. Alternatively: Isocitrate + NADP+ <=> 2-Oxoglutarate + CO2 + NADPH + H+ (R00267, EC 1.1.1.42). Catalysed by isocitrate dehydrogenase: ECNIH5_08460.
4) 2-Oxoglutarate + Enzyme N6-(lipoyl)lysine => [Dihydrolipoyllysine-residue succinyltransferase] S-succinyldihydrolipoyllysine. 2-Oxoglutarate + Thiamin diphosphate <=> 3-Carboxy-1-hydroxypropyl-ThPP + CO2 (R00621, EC 1.2.4.2). Catalysed by 2-oxoglutarate dehydrogenase E1 component: ECNIH5_06380. Then: 3-Carboxy-1-hydroxypropyl-ThPP + Enzyme N6-(lipoyl)lysine <=> [Dihydrolipoyllysine-residue succinyltransferase] S-succinyldihydrolipoyllysine + Thiamin diphosphate (R03316, EC 1.2.4.2). Catalysed by 2-oxoglutarate dehydrogenase E1 component: ECNIH5_06380. Alternatively: 2-Oxoglutarate + Enzyme N6-(lipoyl)lysine <=> [Dihydrolipoyllysine-residue succinyltransferase] S-succinyldihydrolipoyllysine + CO2 (R01700, EC 1.2.4.2). Catalysed by 2-oxoglutarate dehydrogenase E1 component: ECNIH5_06380.
5) [Dihydrolipoyllysine-residue succinyltransferase] S-succinyldihydrolipoyllysine => Succinyl-CoA + Enzyme N6-(dihydrolipoyl)lysine. Succinyl-CoA + Enzyme N6-(dihydrolipoyl)lysine <=> CoA + [Dihydrolipoyllysine-residue succinyltransferase] S-succinyldihydrolipoyllysine (R02570, EC 2.3.1.61). Catalysed by 2-oxoglutarate dehydrogenase E2 component (dihydrolipoamide succinyltransferase): ECNIH5_06385.
6) Enzyme N6-(dihydrolipoyl)lysine => Enzyme N6-(lipoyl)lysine. Enzyme N6-(dihydrolipoyl)lysine + NAD+ <=> Enzyme N6-(lipoyl)lysine + NADH + H+ (R07618, EC 1.8.1.4). Catalysed by dihydrolipoyl dehydrogenase: ECNIH5_03805.
7) Succinyl-CoA <=> Succinate. ATP + Succinate + CoA <=> ADP + Orthophosphate + Succinyl-CoA (R00405, EC 6.2.1.5). Catalysed by succinyl-CoA synthetase alpha subunit: ECNIH5_06395; succinyl-CoA synthetase beta subunit: sucC (ECNIH5_06390).
8) Succinate <=> Fumarate. Quinone + Succinate <=> Hydroquinone + Fumarate (R02164, EC 1.3.5.1). Catalysed by succinate dehydrogenase flavoprotein subunit: sdhA (ECNIH5_06370); succinate dehydrogenase iron-sulfur subunit: sdhB (ECNIH5_06375); succinate dehydrogenase cytochrome b subunit: sdhC (ECNIH5_06360); succinate dehydrogenase membrane anchor subunit: sdhD (ECNIH5_06365); succinate dehydrogenase flavoprotein subunit: ECNIH5_02185; succinate dehydrogenase iron-sulfur subunit: ECNIH5_02180; succinate dehydrogenase subunit C: ECNIH5_02175; succinate dehydrogenase subunit D: ECNIH5_02170.
9) Fumarate <=> (S)-Malate. (S)-Malate <=> Fumarate + H2O (R01082, EC 4.2.1.2). Catalysed by fumarate hydratase, class I: ECNIH5_09540, ECNIH5_13700; fumarate hydratase, class II: fumC (ECNIH5_09545).
10) (S)-Malate => Oxaloacetate. (S)-Malate + NAD+ <=> Oxaloacetate + NADH + H+ (R00342, EC 1.1.1.37). Catalysed by malate dehydrogenase: ECNIH5_19600. Alternatively: (S)-Malate + Quinone <=> Oxaloacetate + Hydroquinone (R00361, EC 1.1.5.4). Catalysed by malate dehydrogenase (quinone): ECNIH5_14705.

## Glyoxylate cycle (module M00012, complete in this genome)
1) Acetyl-CoA + Oxaloacetate <=> Citrate. Reaction R00351 (gltA), as in step 1 of module M00009.
2) Citrate => cis-Aconitate. Reaction R01325 (ECNIH5_03820, ECNIH5_10120), as in step 2 of module M00009.
3) cis-Aconitate => Isocitrate. Reaction R01900 (ECNIH5_03820, ECNIH5_10120), as in step 2 of module M00009.
4) Isocitrate => Glyoxylate. Isocitrate <=> Succinate + Glyoxylate (R00479, EC 4.1.3.1). Catalysed by isocitrate/methylisocitrate lyase: ECNIH5_01550.
5) Acetyl-CoA + Glyoxylate <=> (S)-Malate. (S)-Malate + CoA <=> Acetyl-CoA + H2O + Glyoxylate (R00472, EC 2.3.3.9). Catalysed by malate synthase: ECNIH5_01545.
6) (S)-Malate <=> Oxaloacetate. Reaction R00342 (ECNIH5_19600), as in step 10 of module M00009.

## Entner-Doudoroff pathway, glucose-6P => glyceraldehyde-3P + pyruvate (module M00008, complete in this genome)
1) beta-D-Glucose 6-phosphate => D-Glucono-1,5-lactone 6-phosphate. Reaction R02736 (ECNIH5_12920), as in step 1 of module M00004.
2) D-Glucono-1,5-lactone 6-phosphate => 6-Phospho-D-gluconate. Reaction R02035 (ECNIH5_02600, ECNIH5_06580), as in step 2 of module M00004.
3) 6-Phospho-D-gluconate => 2-Dehydro-3-deoxy-6-phospho-D-gluconate. 6-Phospho-D-gluconate <=> 2-Dehydro-3-deoxy-6-phospho-D-gluconate + H2O (R02036, EC 4.2.1.12). Catalysed by phosphogluconate dehydratase: ECNIH5_12915.
4) 2-Dehydro-3-deoxy-6-phospho-D-gluconate <=> D-Glyceraldehyde 3-phosphate + Pyruvate (R05605, EC 4.1.2.14). Catalysed by 2-dehydro-3-deoxyphosphogluconate aldolase / (4S)-4-hydroxy-2-oxoglutarate aldolase: ECNIH5_12910.

## Glycine cleavage system (module M00621, complete in this genome)
1) Glycine + Lipoylprotein <=> [Protein]-S8-aminomethyldihydrolipoyllysine + CO2 (R03425, EC 1.4.4.2). Catalysed by glycine cleavage system P protein (glycine dehydrogenase): ECNIH5_17735.
2) [Protein]-S8-aminomethyldihydrolipoyllysine + Tetrahydrofolate <=> Dihydrolipoylprotein + 5,10-Methylenetetrahydrofolate + Ammonia (R04125, EC 2.1.2.10). Catalysed by glycine cleavage system T protein (aminomethyltransferase): gcvT (ECNIH5_17745).
3) Dihydrolipoylprotein => Lipoylprotein. Dihydrolipoylprotein + NAD+ <=> Lipoylprotein + NADH + H+ (R03815, EC 1.8.1.4). Catalysed by dihydrolipoyl dehydrogenase: ECNIH5_03805.
4) From the substrate of step 2: Glycine + Tetrahydrofolate => Ammonia + 5,10-Methylenetetrahydrofolate. Glycine + Tetrahydrofolate + NAD+ <=> 5,10-Methylenetetrahydrofolate + Ammonia + CO2 + NADH + H+ (R01221, EC 1.4.1.27). Catalysed by glycine cleavage system P protein (glycine dehydrogenase): ECNIH5_17735; dihydrolipoyl dehydrogenase: ECNIH5_03805; glycine cleavage system T protein (aminomethyltransferase): gcvT; glycine cleavage system H protein: ECNIH5_17740.

## Serine biosynthesis, glycerate-3P => serine (module M00020, complete in this genome)
1) 3-Phospho-D-glycerate => 3-Phosphonooxypyruvate. 3-Phospho-D-glycerate + NAD+ <=> 3-Phosphonooxypyruvate + NADH + H+ (R01513, EC 1.1.1.95). Catalysed by D-3-phosphoglycerate dehydrogenase / 2-oxoglutarate reductase: ECNIH5_17780, ECNIH5_20810.
2) 3-Phosphonooxypyruvate => O-Phospho-L-serine. O-Phospho-L-serine + 2-Oxoglutarate <=> 3-Phosphonooxypyruvate + L-Glutamate (R04173, EC 2.6.1.52). Catalysed by phosphoserine aminotransferase: ECNIH5_07465.
3) O-Phospho-L-serine => L-Serine. O-Phospho-L-serine + H2O <=> L-Serine + Orthophosphate (R00582, EC 3.1.3.3). Catalysed by phosphoserine phosphatase: serB (ECNIH5_03260).

## Pyruvate oxidation, pyruvate => acetyl-CoA (module M00307, complete in this genome)
1) Pyruvate + Thiamin diphosphate => 2-(alpha-Hydroxyethyl)thiamine diphosphate. Pyruvate + Thiamin diphosphate <=> 2-(alpha-Hydroxyethyl)thiamine diphosphate + CO2 (R00014, EC 1.2.4.1). Catalysed by pyruvate dehydrogenase E1 component: aceE (ECNIH5_03795).
2) 2-(alpha-Hydroxyethyl)thiamine diphosphate + Enzyme N6-(lipoyl)lysine <=> [Dihydrolipoyllysine-residue acetyltransferase] S-acetyldihydrolipoyllysine + Thiamin diphosphate (R03270, EC 1.2.4.1). Catalysed by pyruvate dehydrogenase E1 component: aceE.
3) [Dihydrolipoyllysine-residue acetyltransferase] S-acetyldihydrolipoyllysine => Acetyl-CoA + Enzyme N6-(dihydrolipoyl)lysine. Acetyl-CoA + Enzyme N6-(dihydrolipoyl)lysine <=> CoA + [Dihydrolipoyllysine-residue acetyltransferase] S-acetyldihydrolipoyllysine (R02569, EC 2.3.1.12). Catalysed by pyruvate dehydrogenase E2 component (dihydrolipoyllysine-residue acetyltransferase): aceF (ECNIH5_03800).
* Alternative to steps 1-3: Pyruvate => Acetyl-CoA. Pyruvate + CoA + NAD+ <=> Acetyl-CoA + CO2 + NADH + H+ (R00209, EC 1.2.1.104). Catalysed by pyruvate dehydrogenase E1 component: aceE; dihydrolipoyl dehydrogenase: ECNIH5_03805; pyruvate dehydrogenase E2 component (dihydrolipoyllysine-residue acetyltransferase): aceF. Alternatively: 2 Reduced ferredoxin + Acetyl-CoA + CO2 + 2 H+ <=> 2 Oxidized ferredoxin + Pyruvate + CoA (R01196, EC 1.2.7.1). Catalysed by pyruvate-ferredoxin/flavodoxin oxidoreductase: ECNIH5_10505. Alternatively: Pyruvate + CoA + Oxidized flavodoxin <=> Acetyl-CoA + CO2 + Reduced flavodoxin (R10866, EC 1.2.8.1). Catalysed by pyruvate-ferredoxin/flavodoxin oxidoreductase: ECNIH5_10505.
4) Enzyme N6-(dihydrolipoyl)lysine => Enzyme N6-(lipoyl)lysine. Reaction R07618 (ECNIH5_03805), as in step 6 of module M00009.

## Cysteine biosynthesis, serine => cysteine (module M00021, complete in this genome)
1) L-Serine => O-Acetyl-L-serine. L-Serine + Acetyl-CoA <=> O-Acetyl-L-serine + CoA (R00586, EC 2.3.1.30). Catalysed by serine O-acetyltransferase: cysE (ECNIH5_00950).
2) O-Acetyl-L-serine + Hydrogen sulfide => L-Cysteine. O-Acetyl-L-serine + Hydrogen sulfide <=> L-Cysteine + Acetate (R00897, EC 2.5.1.47). Catalysed by cysteine synthase: ECNIH5_15385.

## Phosphate acetyltransferase-acetate kinase pathway, acetyl-CoA => acetate (module M00579, complete in this genome)
1) Acetyl-CoA <=> Acetyl phosphate. Acetyl-CoA + Orthophosphate <=> CoA + Acetyl phosphate (R00230, EC 2.3.1.8). Catalysed by phosphate acetyltransferase: ECNIH5_15000.
2) Acetyl phosphate <=> Acetate. ATP + Acetate <=> ADP + Acetyl phosphate (R00315, EC 2.7.2.1). Catalysed by acetate kinase: ECNIH5_14995.

## Reductive pentose phosphate cycle (Calvin cycle) (module M00165, partly present)
1) CO2 + D-Ribulose 1,5-bisphosphate => 3-Phospho-D-glycerate. Reaction R00024. No gene is listed for this step.
2) 3-Phospho-D-glycerate <=> 3-Phospho-D-glyceroyl phosphate. Reaction R01512 (ECNIH5_17815), as in step 7 of module M00001.
3) 3-Phospho-D-glyceroyl phosphate <=> D-Glyceraldehyde 3-phosphate. Reaction R01061 (ECNIH5_08575, ECNIH5_12560), as in step 6 of module M00001.
4) D-Glyceraldehyde 3-phosphate <=> Glycerone phosphate. Reaction R01015 (ECNIH5_21520), as in step 5 of module M00001.
5) D-Glyceraldehyde 3-phosphate + Glycerone phosphate <=> D-Fructose 1,6-bisphosphate. Reaction R01068 (ECNIH5_01885, ECNIH5_17810, ECNIH5_14215), as in step 4 of module M00001.
6) D-Fructose 1,6-bisphosphate => D-Fructose 6-phosphate. D-Fructose 1,6-bisphosphate + H2O <=> D-Fructose 6-phosphate + Orthophosphate (R00762, EC 3.1.3.11). Catalysed by fructose-1,6-bisphosphatase II: ECNIH5_17835, ECNIH5_21500; fructose-1,6-bisphosphatase I: ECNIH5_02535.
7) D-Fructose 6-phosphate + D-Glyceraldehyde 3-phosphate <=> D-Erythrose 4-phosphate + D-Xylulose 5-phosphate. Reaction R01067 (ECNIH5_15005, ECNIH5_15010, ECNIH5_15475, ECNIH5_17855), as in step 8 of module M00004.
8) D-Erythrose 4-phosphate + Glycerone phosphate => Sedoheptulose 1,7-bisphosphate. Sedoheptulose 1,7-bisphosphate <=> Glycerone phosphate + D-Erythrose 4-phosphate (R01829, EC 4.1.2.13). Catalysed by fructose-bisphosphate aldolase, class II: ECNIH5_01885, ECNIH5_17810; fructose-bisphosphate aldolase, class I: ECNIH5_14215.
9) From the product of step 7: D-Erythrose 4-phosphate + D-Fructose 6-phosphate <=> Sedoheptulose 7-phosphate + D-Glyceraldehyde 3-phosphate. Reaction R08575 (ECNIH5_03360, ECNIH5_15470), as in step 7 of module M00004.
10) From the product of step 8: Sedoheptulose 1,7-bisphosphate => Sedoheptulose 7-phosphate. Reaction R01845. No gene is listed for this step.
11) Sedoheptulose 7-phosphate + D-Glyceraldehyde 3-phosphate <=> D-Ribose 5-phosphate + D-Xylulose 5-phosphate. Reaction R01641 (ECNIH5_15005, ECNIH5_15010, ECNIH5_15475, ECNIH5_17855), as in step 6 of module M00004.
12) D-Ribose 5-phosphate <=> D-Ribulose 5-phosphate. Reaction R01056 (ECNIH5_17785), as in step 5 of module M00004.
13) From the product of step 11: D-Xylulose 5-phosphate <=> D-Ribulose 5-phosphate. Reaction R01529 (ECNIH5_20250), as in step 4 of module M00004.
14) D-Ribulose 5-phosphate => D-Ribulose 1,5-bisphosphate. ATP + D-Ribulose 5-phosphate <=> ADP + D-Ribulose 1,5-bisphosphate (R01523, EC 2.7.1.19). Catalysed by phosphoribulokinase: ECNIH5_20170.

## Reductive citrate cycle (Arnon-Buchanan cycle) (module M00173, partly present)
1) Acetyl-CoA <=> Pyruvate. Reaction R01196 (ECNIH5_10505), as in the alternative to steps 1-3 of module M00307. Alternatively: Reaction R10866 (ECNIH5_10505), as in the alternative to steps 1-3 of module M00307.
2) Pyruvate => Phosphoenolpyruvate. ATP + Pyruvate + H2O <=> AMP + Phosphoenolpyruvate + Orthophosphate (R00199, EC 2.7.9.2). Catalysed by pyruvate, water dikinase: ECNIH5_08945.
3) Phosphoenolpyruvate => Oxaloacetate. Orthophosphate + Oxaloacetate <=> H2O + Phosphoenolpyruvate + CO2 (R00345, EC 4.1.1.31). Catalysed by phosphoenolpyruvate carboxylase: ECNIH5_21400.
4) Oxaloacetate <=> (S)-Malate. Reaction R00342 (ECNIH5_19600), as in step 10 of module M00009.
5) (S)-Malate <=> Fumarate. Reaction R01082 (ECNIH5_09540, ECNIH5_13700, fumC), as in step 9 of module M00009.
6) Fumarate <=> Succinate. Reaction R02164 (sdhA, sdhB, sdhC, sdhD, ECNIH5_02185, ECNIH5_02180, ECNIH5_02175, ECNIH5_02170), as in step 8 of module M00009.
7) Succinate <=> Succinyl-CoA. Reaction R00405 (ECNIH5_06395, sucC), as in step 7 of module M00009.
8) Succinyl-CoA <=> 2-Oxoglutarate. Reaction R01197. No gene is listed for this step.
9) 2-Oxoglutarate <=> Isocitrate. Reaction R00267 (ECNIH5_08460), as in step 3 of module M00009.
10) Isocitrate => cis-Aconitate. Reaction R01900 (ECNIH5_03820, ECNIH5_10120), as in step 2 of module M00009.
11) cis-Aconitate => Citrate. Reaction R01325 (ECNIH5_03820, ECNIH5_10120), as in step 2 of module M00009.
12) Citrate => (3S)-Citryl-CoA. Reaction R01322. No gene is listed for this step.
13) (3S)-Citryl-CoA => Oxaloacetate + Acetyl-CoA. Reaction R00354. No gene is listed for this step.

## Further reactions
* Acetyl-CoA => Malonyl-CoA. ATP + Acetyl-CoA + HCO3- <=> ADP + Orthophosphate + Malonyl-CoA (R00742, EC 6.4.1.2). Catalysed by acetyl-CoA carboxylase, biotin carboxylase subunit: ECNIH5_19710; acetyl-CoA carboxylase carboxyl transferase subunit alpha: ECNIH5_04140; acetyl-CoA carboxylase carboxyl transferase subunit beta: ECNIH5_15120; acetyl-CoA carboxylase biotin carboxyl carrier protein: ECNIH5_19705.
* 3-Hydroxypropionyl-CoA => Propenoyl-CoA. 3-Hydroxypropionyl-CoA <=> Propenoyl-CoA + H2O (R03045, EC 4.2.1.17). Catalysed by 3-hydroxyacyl-CoA dehydrogenase / enoyl-CoA hydratase / 3-hydroxybutyryl-CoA epimerase: fadJ (ECNIH5_15205); 3-hydroxyacyl-CoA dehydrogenase / enoyl-CoA hydratase / 3-hydroxybutyryl-CoA epimerase / enoyl-CoA isomerase: fadB (ECNIH5_21030).
* Crotonoyl-CoA <=> (S)-3-Hydroxybutanoyl-CoA. (S)-3-Hydroxybutanoyl-CoA <=> Crotonoyl-CoA + H2O (R03026, EC 4.2.1.17). Catalysed by 3-hydroxyacyl-CoA dehydrogenase / enoyl-CoA hydratase / 3-hydroxybutyryl-CoA epimerase: fadJ; 3-hydroxyacyl-CoA dehydrogenase / enoyl-CoA hydratase / 3-hydroxybutyryl-CoA epimerase / enoyl-CoA isomerase: fadB.
* (S)-3-Hydroxybutanoyl-CoA <=> Acetoacetyl-CoA. (S)-3-Hydroxybutanoyl-CoA + NAD+ <=> Acetoacetyl-CoA + NADH + H+ (R01975, EC 1.1.1.35). Catalysed by 3-hydroxyacyl-CoA dehydrogenase / enoyl-CoA hydratase / 3-hydroxybutyryl-CoA epimerase: fadJ; 3-hydroxyacyl-CoA dehydrogenase / enoyl-CoA hydratase / 3-hydroxybutyryl-CoA epimerase / enoyl-CoA isomerase: fadB.
* Acetoacetyl-CoA <=> Acetyl-CoA. 2 Acetyl-CoA <=> CoA + Acetoacetyl-CoA (R00238, EC 2.3.1.9). Catalysed by acetyl-CoA C-acetyltransferase: ECNIH5_17385.
* Hydrogen peroxide => Oxygen. 2 Hydrogen peroxide <=> Oxygen + 2 H2O (R00009, EC 1.11.1.6). Catalysed by catalase: katE (ECNIH5_08775).
* Glycine => L-Serine. 5,10-Methylenetetrahydrofolate + Glycine + H2O <=> Tetrahydrofolate + L-Serine (R00945, EC 2.1.2.1). Catalysed by glycine hydroxymethyltransferase: ECNIH5_15905.
* (S)-Malate <=> Pyruvate. (S)-Malate + NAD+ <=> Pyruvate + CO2 + NADH + H+ (R00214, EC 1.1.1.38). Catalysed by malate dehydrogenase (oxaloacetate-decarboxylating): ECNIH5_10860.
* Acetate => Acetyl-CoA. ATP + Acetate + CoA <=> AMP + Diphosphate + Acetyl-CoA (R00235, EC 6.2.1.1). Catalysed by acetyl-CoA synthetase: ECNIH5_01845.
* CO2 => Formate. CO2 + Hydrogen <=> Formate (R12754, EC 1.17.98.5). Catalysed by formate dehydrogenase (hydrogenase) / hydrogen-dependent carbon dioxide reductase: ECNIH5_01865, ECNIH5_01870, ECNIH5_09025.
* 10-Formyltetrahydrofolate => 5,10-Methenyltetrahydrofolate. 5,10-Methenyltetrahydrofolate + H2O <=> 10-Formyltetrahydrofolate + H+ (R01655, EC 3.5.4.9). Catalysed by methylenetetrahydrofolate dehydrogenase (NADP+) / methenyltetrahydrofolate cyclohydrolase: ECNIH5_05405.
* 5,10-Methenyltetrahydrofolate => 5,10-Methylenetetrahydrofolate. 5,10-Methylenetetrahydrofolate + NADP+ <=> 5,10-Methenyltetrahydrofolate + NADPH (R01220, EC 1.5.1.5). Catalysed by methylenetetrahydrofolate dehydrogenase (NADP+) / methenyltetrahydrofolate cyclohydrolase: ECNIH5_05405.
* 5,10-Methylenetetrahydrofolate => 5-Methyltetrahydrofolate. 5-Methyltetrahydrofolate + NAD+ <=> 5,10-Methylenetetrahydrofolate + NADH + H+ (R07168, EC 1.5.1.54). Catalysed by methylenetetrahydrofolate reductase (NADH): metF (ECNIH5_21425).
* 2-Dehydro-3-deoxy-D-gluconate => 2-Dehydro-3-deoxy-6-phospho-D-gluconate. ATP + 2-Dehydro-3-deoxy-D-gluconate <=> ADP + 2-Dehydro-3-deoxy-6-phospho-D-gluconate (R01541, EC 2.7.1.45). Catalysed by 2-dehydro-3-deoxygluconokinase: ECNIH5_01280, ECNIH5_20910.
* Oxaloacetate => Phosphoenolpyruvate. ATP + Oxaloacetate <=> ADP + Phosphoenolpyruvate + CO2 (R00341, EC 4.1.1.49). Catalysed by phosphoenolpyruvate carboxykinase (ATP): ECNIH5_20345.
* (S)-Malate <=> Pyruvate + CO2. (S)-Malate + NADP+ <=> Pyruvate + CO2 + NADPH + H+ (R00216, EC 1.1.1.40). Catalysed by malate dehydrogenase (oxaloacetate-decarboxylating)(NADP+): ECNIH5_15465.
* D-Ribose 5-phosphate <=> 5-Phospho-alpha-D-ribose 1-diphosphate. ATP + D-Ribose 5-phosphate <=> AMP + 5-Phospho-alpha-D-ribose 1-diphosphate (R01049, EC 2.7.6.1). Catalysed by ribose-phosphate pyrophosphokinase: ECNIH5_12120.
* (Z)-But-2-ene-1,2,3-tricarboxylate <=> (2S,3R)-3-Hydroxybutane-1,2,3-tricarboxylate. (2S,3R)-3-Hydroxybutane-1,2,3-tricarboxylate <=> (Z)-But-2-ene-1,2,3-tricarboxylate + H2O (R04425, EC 4.2.1.99). Catalysed by aconitate hydratase 2 / 2-methylisocitrate dehydratase: ECNIH5_03820; aconitate hydratase A / 2-methylisocitrate dehydratase: ECNIH5_10120.
* Succinate semialdehyde <=> 4-Hydroxybutanoic acid. 4-Hydroxybutanoic acid + NAD+ <=> Succinate semialdehyde + NADH + H+ (R01644, EC 1.1.1.61). Catalysed by 4-hydroxybutyrate dehydrogenase / sulfolactaldehyde 3-reductase: ECNIH5_21760.
* Crotonoyl-CoA => Butanoyl-CoA. Butanoyl-CoA + NAD+ <=> Crotonoyl-CoA + NADH + H+ (R01171, EC 1.3.1.44). Catalysed by enoyl-[acyl-carrier protein] reductase / trans-2-enoyl-CoA reductase (NAD+): ECNIH5_17550.
* (S)-3-Hydroxybutanoyl-CoA <=> Acetoacetyl-CoA. (S)-3-Hydroxybutanoyl-CoA + NADP+ <=> Acetoacetyl-CoA + NADPH + H+ (R01976, EC 1.1.1.157). Catalysed by 3-hydroxybutyryl-CoA dehydrogenase: ECNIH5_11690.
* 2-Oxoglutarate => Succinyl-CoA. 2-Oxoglutarate + CoA + NAD+ <=> Succinyl-CoA + CO2 + NADH + H+ (R08549, EC 1.2.1.105). Catalysed by 2-oxoglutarate dehydrogenase E1 component: ECNIH5_06380; dihydrolipoyl dehydrogenase: ECNIH5_03805; 2-oxoglutarate dehydrogenase E2 component (dihydrolipoamide succinyltransferase): ECNIH5_06385.
* alpha-D-Glucose 6-phosphate <=> beta-D-Fructose 6-phosphate (R02740, EC 5.3.1.9). Catalysed by glucose-6-phosphate isomerase: pgi.
* L-Serine => Ammonia + Pyruvate. L-Serine <=> Pyruvate + Ammonia (R00220, EC 4.3.1.17, 4.3.1.19). Catalysed by L-serine dehydratase: ECNIH5_12705, ECNIH5_17120; threonine dehydratase: ECNIH5_19040, ECNIH5_21270.
* Ammonia => Carbamoyl phosphate. ATP + Ammonia + HCO3- <=> ADP + Carbamoyl phosphate + H2O (R00150, EC 2.7.2.2). Catalysed by carbamate kinase: ECNIH5_02685.
* Formate => CO2. Formate + NAD+ <=> H+ + CO2 + NADH (R00519, EC 1.17.1.9). Catalysed by formate dehydrogenase major subunit: ECNIH5_21690, ECNIH5_21695; formate dehydrogenase iron-sulfur subunit: ECNIH5_21700; formate dehydrogenase subunit gamma: ECNIH5_21705.
* D-Gluconic acid => 6-Phospho-D-gluconate. ATP + D-Gluconic acid <=> ADP + 6-Phospho-D-gluconate (R01737, EC 2.7.1.12). Catalysed by gluconokinase: gntK (ECNIH5_20490).
* Formaldehyde => Formate. S-Formylglutathione + H2O <=> Formate + Glutathione (R00527, EC 3.1.2.12). Catalysed by S-formylglutathione hydrolase: ECNIH5_14535, ECNIH5_18330.
* Formaldehyde => Formate. Formaldehyde + NAD+ + H2O <=> Formate + NADH + H+ (R00604, EC 1.2.1.46). Catalysed by glutathione-independent formaldehyde dehydrogenase: ECNIH5_18360.
* Formaldehyde => Formate. S-(Hydroxymethyl)glutathione + NAD+ <=> S-Formylglutathione + NADH + H+ (R06983, EC 1.1.1.284). Catalysed by S-(hydroxymethyl)glutathione dehydrogenase / alcohol dehydrogenase: ECNIH5_11440, ECNIH5_18320.
* Formamide => Formate + Ammonia. Formamide + H2O <=> Formate + Ammonia (R00524, EC 3.5.1.49). Catalysed by formamidase: amiF (ECNIH5_22655).

## Modules complete in this genome
* Serine biosynthesis, glycerate-3P => serine (M00020)
* Cysteine biosynthesis, serine => cysteine (M00021)
* Citrate cycle, first carbon oxidation, oxaloacetate => 2-oxoglutarate (M00010)
* Citrate cycle, second carbon oxidation, 2-oxoglutarate => oxaloacetate (M00011)
* Glyoxylate cycle (M00012)
* Glycolysis, core module involving three-carbon compounds (M00002)
* Pentose phosphate pathway (Pentose phosphate cycle) (M00004)
* PRPP biosynthesis, ribose-5P => PRPP (M00005)
* Pentose phosphate pathway, oxidative phase, glucose-6P => ribulose-5P (M00006)
* Glycolysis (Embden-Meyerhof pathway), glucose => pyruvate (M00001)
* Pentose phosphate pathway, non-oxidative phase, fructose-6P => ribose-5P (M00007)
* Entner-Doudoroff pathway, glucose-6P => glyceraldehyde-3P + pyruvate (M00008)
* Citrate cycle (TCA cycle, Krebs cycle) (M00009)
* Glycine cleavage system (M00621)
* Phosphate acetyltransferase-acetate kinase pathway, acetyl-CoA => acetate (M00579)
* CAM (Crassulacean acid metabolism), dark (M00168)
* Pyruvate oxidation, pyruvate => acetyl-CoA (M00307)
